Drug metabolism in Streptococcus pneumoniae 670 6B
Subsystem of AGORA2 Streptococcus pneumoniae 670 6B, a genome-scale metabolic model of Streptococcus pneumoniae 670 6B, version 2.01. It holds 5 reactions and 3 genes.

- Chloramphenicol + proton + Nicotinamide adenine dinucleotide phosphate - reduced ⇌ Water + Nicotinamide adenine dinucleotide phosphate + Nitrosochloramphenicol in the cytosol. Chloramphenicol Microbiota nitroreduction, encoded by 189423.5.727.peg.
- Clonazepam + 3 proton + 3 Nicotinamide adenine dinucleotide phosphate - reduced ⇌ 7-Aminoclonazepam + 2 Water + 3 Nicotinamide adenine dinucleotide phosphate in the cytosol. Clonazepam Microbiota nitroreduction, encoded by 189423.5.727.peg.
- Gemcitabine + Water + proton → 2,2-Difluorodeoxyuridine + Ammonium in the cytosol. Cytidine Deaminase (Gemcitabine), encoded by 189423.5.1563.peg.
- Water + Lactulose → D-Fructose + D-Galactose in the extracellular space. B-Galactosidase (Lactulose), Extracellular, encoded by 189423.5.754_8.peg.
- 3 proton + 3 Nicotinamide adenine dinucleotide phosphate - reduced + Nitrazepam, Benzalin, Neozepam ⇌ 7-Amino Nitrozepam + 2 Water + 3 Nicotinamide adenine dinucleotide phosphate in the cytosol. Nitrazepam Microbiota nitroreduction, encoded by 189423.5.727.peg.